One subsystem of C_symbiosum (DriesClose/Validation-PaRMMoSaHN), a genome-scale metabolic model of an organism or community that the file does not name: 7 reactions and 1 gene.

- H2O + L-Cysteine => H+ + Pyruvate + NH3 + H2S in the cytosol. L-Cysteine hydrogen-sulfide-lyase (deaminating; pyruvate-forming) (EC 4.4.1.1, 4.2.1.15), encoded by NOEMGP_01710.
- H2O + L-Cystine <=> Pyruvate + NH3 + Thiocysteine in the cytosol. L-Cystine L-Cysteine-lyase (deaminating) (EC 4.4.1.1, 4.2.1.15), encoded by NOEMGP_01710.
- H2O + Cystathionine => Pyruvate + NH3 + Homocysteine in the cytosol. Cystathionine L-homocysteine-lyase (deaminating) (EC 4.4.1.13, 4.4.1.6, 4.4.1.8), encoded by NOEMGP_01710.
- H2O + Selenocystathionine => Pyruvate + NH3 + Selenohomocysteine in the cytosol. Selenocystathionine L-homocysteine-lyase (deaminating) (EC 4.4.1.13, 4.4.1.6, 4.4.1.8), encoded by NOEMGP_01710.
- H2O + H+ + S-Alkyl-L-cysteine => Pyruvate + NH3 + Alkyl thiol in the cytosol. S-Alkyl-L-cysteine alkylthiol-lyase (deaminating) (EC 4.4.1.13, 4.4.1.6, 4.4.1.8), encoded by NOEMGP_01710.
- H2O + H+ + S-Aryl-L-cysteine => Pyruvate + NH3 + RSH in the cytosol. RS-CH2-CH(NH3+)COO- thiol-lyase (deaminating) (EC 4.4.1.13, 4.4.1.6, 4.4.1.8), encoded by NOEMGP_01710.
- H2O + (2R)-2-azaniumyl-4-{[(2R)-2-azaniumyl-2-carboxylatoethyl]sulfanyl}butanoate => Pyruvate + NH3 + Homocysteine in the cytosol. L-cystathionine L-homocysteine-lyase (deaminating; pyruvate-forming) (EC 4.4.1.13, 4.4.1.6, 4.4.1.8), encoded by NOEMGP_01710.

Subsystem: S-(6-hydroxy-4-methylhexan-4-yl)-L-cysteinylglycine degradation